Glyoxylate and dicarboxylate metabolism in Schaalia odontolytica
Subsystem of 1660.0 (lanl/friendlyNets), a genome-scale metabolic model of Schaalia odontolytica. It holds 3 reactions and 2 genes.
The model file names no subsystems; reactions are grouped by the subsystem or pathway that their identifiers have in BiGG, VMH, KEGG or MetaCyc, so a group may be only a fragment of its pathway.

reaction | equation | compartment | EC | gene rule | PMID
10-Formyltetrahydrofolate amidohydrolase | H2O + 10-Formyltetrahydrofolate → Formate + H+ + Tetrahydrofolate | cytosol | 3.5.1.10 | WP_060565715.1 | -
2-Phosphoglycolate phosphohydrolase | 2-Phosphoglycolate + H2O → Glycolate + Phosphate | cytosol | 3.1.3.18 | WP_187348978.1 | -
Glycolate:oxygen 2-oxidoreductase | O2 + Glycolate → H2O2 + Glyoxalate | cytosol | 1.1.3.15 | - | -

Genes: WP_060565715.1, WP_187348978.1